Pathway: Biosynthesis of cofactors - Thermotoga maritima MSB8
KEGG pathway tmm01240
Organism: Thermotoga maritima MSB8 (Prokaryotes > Bacteria > Thermotogota > Thermotoga)
Derived from the reference map by orthology, which does not show that the pathway is active here.
Class: Pathway map

## NAD biosynthesis, aspartate => quinolinate => NAD (module M00115, complete in this genome)
1) L-Aspartate => Iminoaspartate. L-Aspartate + NAD+ <=> Iminoaspartate + NADH + H+ (R07410, EC 1.4.1.21). Catalysed by aspartate dehydrogenase: Tmari_1652. Alternatively: L-Aspartate + NADP+ <=> Iminoaspartate + NADPH + H+ (R07407, EC 1.4.1.21). Catalysed by aspartate dehydrogenase: Tmari_1652.
2) Iminoaspartate => Quinolinate. Quinolinate + 2 H2O + Orthophosphate <=> Iminoaspartate + Glycerone phosphate (R04292, EC 2.5.1.72). Catalysed by quinolinate synthase: Tmari_1653.
3) Quinolinate => Nicotinate D-ribonucleotide. Nicotinate D-ribonucleotide + Diphosphate + CO2 <=> Quinolinate + 5-Phospho-alpha-D-ribose 1-diphosphate (R03348, EC 2.4.2.19). Catalysed by nicotinate-nucleotide pyrophosphorylase (carboxylating): Tmari_1654.
4) Nicotinate D-ribonucleotide => Deamino-NAD+. ATP + Nicotinate D-ribonucleotide <=> Diphosphate + Deamino-NAD+ (R03005, EC 2.7.7.18). Catalysed by nicotinate-nucleotide adenylyltransferase: Tmari_0094.
5) Deamino-NAD+ => NAD+. ATP + Deamino-NAD+ + Ammonia <=> AMP + Diphosphate + NAD+ (R00189, EC 6.3.1.5). Catalysed by NAD+ synthase: Tmari_0645. Alternatively: ATP + Deamino-NAD+ + L-Glutamine + H2O <=> AMP + Diphosphate + NAD+ + L-Glutamate (R00257, EC 6.3.5.1). Catalysed by NAD+ synthase (glutamine-hydrolysing): Tmari_1258.

## De novo pyrimidine biosynthesis, glutamine (+ PRPP) => UMP (module M00051, complete in this genome)
1) L-Glutamine => Carbamoyl phosphate. 2 ATP + L-Glutamine + HCO3- + H2O <=> 2 ADP + Orthophosphate + L-Glutamate + Carbamoyl phosphate (R00575, EC 6.3.5.5). Catalysed by carbamoyl-phosphate synthase large subunit: Tmari_0554; carbamoyl-phosphate synthase small subunit: Tmari_0555.
2) Carbamoyl phosphate => N-Carbamoyl-L-aspartate. Carbamoyl phosphate + L-Aspartate <=> Orthophosphate + N-Carbamoyl-L-aspartate (R01397, EC 2.1.3.2). Catalysed by aspartate carbamoyltransferase: Tmari_1651.
3) N-Carbamoyl-L-aspartate => (S)-Dihydroorotate. (S)-Dihydroorotate + H2O <=> N-Carbamoyl-L-aspartate (R01993, EC 3.5.2.3). Catalysed by dihydroorotase: Tmari_0333.
4) (S)-Dihydroorotate => Orotate. (S)-Dihydroorotate + NAD+ <=> Orotate + H+ + NADH (R01869, EC 1.3.1.14). Catalysed by dihydroorotate dehydrogenase electron transfer subunit: Tmari_0332; dihydroorotate dehydrogenase (NAD+) catalytic subunit: Tmari_0331.
5) Orotate + 5-Phospho-alpha-D-ribose 1-diphosphate => Orotidine 5'-phosphate. Orotidine 5'-phosphate + Diphosphate <=> Orotate + 5-Phospho-alpha-D-ribose 1-diphosphate (R01870, EC 2.4.2.10). Catalysed by orotate phosphoribosyltransferase: Tmari_0329.
6) Orotidine 5'-phosphate => UMP. Orotidine 5'-phosphate <=> UMP + CO2 (R00965, EC 4.1.1.23). Catalysed by orotidine-5'-phosphate decarboxylase: Tmari_0330.

## Coenzyme A biosynthesis, pantothenate => CoA (module M00120, complete in this genome)
1) Pantothenate => D-4'-Phosphopantothenate. ATP + Pantothenate <=> ADP + D-4'-Phosphopantothenate (R03018, EC 2.7.1.33). Catalysed by type III pantothenate kinase: Tmari_0885.
2) D-4'-Phosphopantothenate => (R)-4'-Phosphopantothenoyl-L-cysteine. CTP + D-4'-Phosphopantothenate + L-Cysteine <=> CMP + Diphosphate + (R)-4'-Phosphopantothenoyl-L-cysteine (R04231, EC 6.3.2.5). Catalysed by phosphopantothenoylcysteine decarboxylase / phosphopantothenate---cysteine ligase: Tmari_1695.
3) (R)-4'-Phosphopantothenoyl-L-cysteine => Pantetheine 4'-phosphate. (R)-4'-Phosphopantothenoyl-L-cysteine <=> Pantetheine 4'-phosphate + CO2 (R03269, EC 4.1.1.36). Catalysed by phosphopantothenoylcysteine decarboxylase / phosphopantothenate---cysteine ligase: Tmari_1695.
4) Pantetheine 4'-phosphate => Dephospho-CoA. ATP + Pantetheine 4'-phosphate <=> Diphosphate + Dephospho-CoA (R03035, EC 2.7.7.3). Catalysed by pantetheine-phosphate adenylyltransferase: Tmari_0742.
5) Dephospho-CoA => CoA. ATP + Dephospho-CoA <=> ADP + CoA (R00130, EC 2.7.1.24). Catalysed by dephospho-CoA kinase: Tmari_1394.

## C1-unit interconversion, prokaryotes (module M00140, complete in this genome)
1) Tetrahydrofolate => 5,10-Methylenetetrahydrofolate. 5,10-Methylenetetrahydrofolate + Glycine + H2O <=> Tetrahydrofolate + L-Serine (R00945, EC 2.1.2.1). Catalysed by glycine hydroxymethyltransferase: Tmari_0721.
2) 5,10-Methylenetetrahydrofolate <=> 5,10-Methenyltetrahydrofolate. 5,10-Methylenetetrahydrofolate + NADP+ <=> 5,10-Methenyltetrahydrofolate + NADPH (R01220, EC 1.5.1.5). Catalysed by methylenetetrahydrofolate dehydrogenase (NADP+) / methenyltetrahydrofolate cyclohydrolase: Tmari_1776.
3) 5,10-Methenyltetrahydrofolate <=> 10-Formyltetrahydrofolate. 5,10-Methenyltetrahydrofolate + H2O <=> 10-Formyltetrahydrofolate + H+ (R01655, EC 3.5.4.9). Catalysed by methylenetetrahydrofolate dehydrogenase (NADP+) / methenyltetrahydrofolate cyclohydrolase: Tmari_1776.
4) 10-Formyltetrahydrofolate => Tetrahydrofolate. Tetrahydrofolate + Formate + ATP <=> ADP + Orthophosphate + 10-Formyltetrahydrofolate (R00943, EC 6.3.4.3). Catalysed by formate--tetrahydrofolate ligase: Tmari_1775.

## Riboflavin biosynthesis, plants and bacteria, GTP => riboflavin/FMN/FAD (module M00125, partly present)
1) GTP => 2,5-Diamino-6-(5-phospho-D-ribosylamino)pyrimidin-4(3H)-one. GTP + 4 H2O <=> Formate + 2,5-Diamino-6-(5-phospho-D-ribosylamino)pyrimidin-4(3H)-one + 2 Orthophosphate (R00425, EC 3.5.4.25). Catalysed by 3,4-dihydroxy 2-butanone 4-phosphate synthase / GTP cyclohydrolase II: Tmari_1836.
2) 2,5-Diamino-6-(5-phospho-D-ribosylamino)pyrimidin-4(3H)-one => 5-Amino-6-(5'-phosphoribosylamino)uracil. 2,5-Diamino-6-(5-phospho-D-ribosylamino)pyrimidin-4(3H)-one + H2O <=> 5-Amino-6-(5'-phosphoribosylamino)uracil + Ammonia (R03459, EC 3.5.4.26). Catalysed by diaminohydroxyphosphoribosylaminopyrimidine deaminase / 5-amino-6-(5-phosphoribosylamino)uracil reductase: Tmari_1838.
3) 5-Amino-6-(5'-phosphoribosylamino)uracil => 5-Amino-6-(5'-phospho-D-ribitylamino)uracil. 5-Amino-6-(5'-phospho-D-ribitylamino)uracil + NADP+ <=> 5-Amino-6-(5'-phosphoribosylamino)uracil + NADPH + H+ (R03458, EC 1.1.1.193). Catalysed by diaminohydroxyphosphoribosylaminopyrimidine deaminase / 5-amino-6-(5-phosphoribosylamino)uracil reductase: Tmari_1838.
4) 5-Amino-6-(5'-phospho-D-ribitylamino)uracil => 5-Amino-6-(1-D-ribitylamino)uracil. Reaction R07280. No gene is listed for this step.
5) New starting compound: D-Ribulose 5-phosphate => L-3,4-Dihydroxybutan-2-one 4-phosphate. D-Ribulose 5-phosphate <=> L-3,4-Dihydroxybutan-2-one 4-phosphate + Formate (R07281, EC 4.1.99.12). Catalysed by 3,4-dihydroxy 2-butanone 4-phosphate synthase / GTP cyclohydrolase II: Tmari_1836.
6) 5-Amino-6-(1-D-ribitylamino)uracil + L-3,4-Dihydroxybutan-2-one 4-phosphate => 6,7-Dimethyl-8-(D-ribityl)lumazine. 5-Amino-6-(1-D-ribitylamino)uracil + L-3,4-Dihydroxybutan-2-one 4-phosphate <=> 6,7-Dimethyl-8-(D-ribityl)lumazine + 2 H2O + Orthophosphate (R04457, EC 2.5.1.78). Catalysed by 6,7-dimethyl-8-ribityllumazine synthase: Tmari_1835.
7) 6,7-Dimethyl-8-(D-ribityl)lumazine => Riboflavin. 2 6,7-Dimethyl-8-(D-ribityl)lumazine <=> Riboflavin + 5-Amino-6-(1-D-ribitylamino)uracil (R00066, EC 2.5.1.9). Catalysed by riboflavin synthase: Tmari_1837.
8) Riboflavin => FMN. ATP + Riboflavin <=> ADP + FMN (R00549, EC 2.7.1.26). Catalysed by riboflavin kinase / FMN adenylyltransferase: Tmari_0859.
9) FMN => FAD. ATP + FMN <=> Diphosphate + FAD (R00161, EC 2.7.7.2). Catalysed by riboflavin kinase / FMN adenylyltransferase: Tmari_0859.

## Pimeloyl-ACP biosynthesis, BioC-BioH pathway, malonyl-ACP => pimeloyl-ACP (module M00572, partly present)
1) Malonyl-[acyl-carrier protein] => Malonyl-[acp] methyl ester. Reaction R09543. No gene is listed for this step.
2) Malonyl-[acp] methyl ester => 3-Ketoglutaryl-[acp] methyl ester. Malonyl-[acp] methyl ester + Malonyl-[acyl-carrier protein] <=> 3-Ketoglutaryl-[acp] methyl ester + CO2 + Acyl-carrier protein (R10115, EC 2.3.1.179). Catalysed by 3-oxoacyl-[acyl-carrier-protein] synthase II: Tmari_0803.
3) 3-Ketoglutaryl-[acp] methyl ester => 3-Hydroxyglutaryl-[acp] methyl ester. 3-Ketoglutaryl-[acp] methyl ester + NADPH + H+ <=> 3-Hydroxyglutaryl-[acp] methyl ester + NADP+ (R10116, EC 1.1.1.100). Catalysed by 3-oxoacyl-[acyl-carrier protein] reductase: Tmari_1176, Tmari_1732.
4) 3-Hydroxyglutaryl-[acp] methyl ester => Enoylglutaryl-[acp] methyl ester. 3-Hydroxyglutaryl-[acp] methyl ester <=> Enoylglutaryl-[acp] methyl ester + H2O (R10117, EC 4.2.1.59). Catalysed by 3-hydroxyacyl-[acyl-carrier-protein] dehydratase: Tmari_0802.
5) Enoylglutaryl-[acp] methyl ester => Glutaryl-[acp] methyl ester. Reaction R10118. No gene is listed for this step.
6) Glutaryl-[acp] methyl ester => 3-Ketopimeloyl-[acp] methyl ester. Glutaryl-[acp] methyl ester + Malonyl-[acyl-carrier protein] <=> 3-Ketopimeloyl-[acp] methyl ester + CO2 + Acyl-carrier protein (R10119, EC 2.3.1.179). Catalysed by 3-oxoacyl-[acyl-carrier-protein] synthase II: Tmari_0803.
7) 3-Ketopimeloyl-[acp] methyl ester => 3-Hydroxypimeloyl-[acp] methyl ester. 3-Ketopimeloyl-[acp] methyl ester + NADPH + H+ <=> 3-Hydroxypimeloyl-[acp] methyl ester + NADP+ (R10120, EC 1.1.1.100). Catalysed by 3-oxoacyl-[acyl-carrier protein] reductase: Tmari_1176, Tmari_1732.
8) 3-Hydroxypimeloyl-[acp] methyl ester => Enoylpimeloyl-[acp] methyl ester. 3-Hydroxypimeloyl-[acp] methyl ester <=> Enoylpimeloyl-[acp] methyl ester + H2O (R10121, EC 4.2.1.59). Catalysed by 3-hydroxyacyl-[acyl-carrier-protein] dehydratase: Tmari_0802.
9) Enoylpimeloyl-[acp] methyl ester => Pimeloyl-[acyl-carrier protein] methyl ester. Reaction R10122. No gene is listed for this step.
10) Pimeloyl-[acyl-carrier protein] methyl ester => Pimeloyl-[acyl-carrier protein]. Reaction R09725. No gene is listed for this step.

## Thiamine biosynthesis, prokaryotes, AIR (+ DXP/tyrosine) => TMP/TPP (module M00127, partly present)
1) Sulfur-carrier protein => Adenylyl-[sulfur-carrier protein]. Reaction R07459. No gene is listed for this step.
2) Adenylyl-[sulfur-carrier protein] => Thiocarboxy-[sulfur-carrier protein]. [Enzyme]-S-sulfanylcysteine + Adenylyl-[sulfur-carrier protein] + Reduced acceptor <=> AMP + Thiocarboxy-[sulfur-carrier protein] + [Enzyme]-cysteine + Acceptor (R07461, EC 2.8.1.4). Catalysed by tRNA uracil 4-sulfurtransferase: Tmari_1702.
3) New starting compound: L-Tyrosine => Iminoglycine. L-Tyrosine + S-Adenosyl-L-methionine + Reduced acceptor <=> Iminoglycine + 4-Cresol + 5'-Deoxyadenosine + L-Methionine + Acceptor (R10246, EC 4.1.99.19). Catalysed by 2-iminoacetate synthase: Tmari_1272.
4) 1-Deoxy-D-xylulose 5-phosphate + Iminoglycine + Thiocarboxy-[sulfur-carrier protein] => 2-[(2R,5Z)-2-Carboxy-4-methylthiazol-5(2H)-ylidene]ethyl phosphate. Reaction R10247. No gene is listed for this step.
5) 2-[(2R,5Z)-2-Carboxy-4-methylthiazol-5(2H)-ylidene]ethyl phosphate => 2-(2-Carboxy-4-methylthiazol-5-yl)ethyl phosphate. Reaction R09977. No gene is listed for this step.
6) New starting compound: Aminoimidazole ribotide => 4-Amino-2-methyl-5-(phosphooxymethyl)pyrimidine. Aminoimidazole ribotide + S-Adenosyl-L-methionine <=> 4-Amino-2-methyl-5-(phosphooxymethyl)pyrimidine + 5'-Deoxyadenosine + L-Methionine + Formate + CO (R03472, EC 4.1.99.17). Catalysed by phosphomethylpyrimidine synthase: Tmari_0789.
7) 4-Amino-2-methyl-5-(phosphooxymethyl)pyrimidine => 4-Amino-5-hydroxymethyl-2-methylpyrimidine diphosphate. ATP + 4-Amino-2-methyl-5-(phosphooxymethyl)pyrimidine <=> ADP + 4-Amino-5-hydroxymethyl-2-methylpyrimidine diphosphate (R04509, EC 2.7.4.7). Catalysed by hydroxymethylpyrimidine kinase / phosphomethylpyrimidine kinase / thiamine-phosphate diphosphorylase: Tmari_0791.
8) 4-Amino-5-hydroxymethyl-2-methylpyrimidine diphosphate + 2-(2-Carboxy-4-methylthiazol-5-yl)ethyl phosphate => Thiamin monophosphate. 4-Amino-5-hydroxymethyl-2-methylpyrimidine diphosphate + 2-(2-Carboxy-4-methylthiazol-5-yl)ethyl phosphate <=> Thiamin monophosphate + Diphosphate + CO2 (R10712, EC 2.5.1.3). Catalysed by hydroxymethylpyrimidine kinase / phosphomethylpyrimidine kinase / thiamine-phosphate diphosphorylase: Tmari_0791.
9) Thiamin monophosphate => Thiamin diphosphate. Reaction R00617. No gene is listed for this step.

## Pantothenate biosynthesis, valine/L-aspartate => pantothenate (module M00119, partly present)
1) L-Valine <=> 3-Methyl-2-oxobutanoic acid. L-Valine + 2-Oxoglutarate <=> 3-Methyl-2-oxobutanoic acid + L-Glutamate (R01214, EC 2.6.1.42). Catalysed by branched-chain amino acid aminotransferase: Tmari_0833.
2) 3-Methyl-2-oxobutanoic acid => 2-Dehydropantoate. 5,10-Methylenetetrahydrofolate + 3-Methyl-2-oxobutanoic acid + H2O <=> Tetrahydrofolate + 2-Dehydropantoate (R01226, EC 2.1.2.11). Catalysed by 3-methyl-2-oxobutanoate hydroxymethyltransferase: Tmari_1736.
3) 2-Dehydropantoate => (R)-Pantoate. Reaction R02472. No gene is listed for this step.
4) New starting compound: L-Aspartate => beta-Alanine. L-Aspartate <=> beta-Alanine + CO2 (R00489, EC 4.1.1.11). Catalysed by aspartate 1-decarboxylase: Tmari_0941.
5) (R)-Pantoate + beta-Alanine => Pantothenate. ATP + (R)-Pantoate + beta-Alanine <=> AMP + Diphosphate + Pantothenate (R02473, EC 6.3.2.1). Catalysed by pantoate--beta-alanine ligase: Tmari_1081.

## Adenine ribonucleotide biosynthesis, IMP => ADP,ATP (module M00049, partly present)
1) IMP => N6-(1,2-Dicarboxyethyl)-AMP. GTP + IMP + L-Aspartate <=> GDP + Orthophosphate + N6-(1,2-Dicarboxyethyl)-AMP (R01135, EC 6.3.4.4). Catalysed by adenylosuccinate synthase: Tmari_1102.
2) N6-(1,2-Dicarboxyethyl)-AMP => AMP. N6-(1,2-Dicarboxyethyl)-AMP <=> Fumarate + AMP (R01083, EC 4.3.2.2). Catalysed by adenylosuccinate lyase: Tmari_1101.
3) AMP => ADP. ATP + AMP <=> 2 ADP (R00127, EC 2.7.4.3). Catalysed by adenylate kinase: Tmari_1487.
4) ADP => ATP. Reaction R00331. No gene is listed for this step.

## Pyrimidine ribonucleotide biosynthesis, UMP => UDP/UTP,CDP/CTP (module M00052, partly present)
1) UMP <=> UDP. ATP + UMP <=> ADP + UDP (R00158, EC 2.7.4.22). Catalysed by uridylate kinase: Tmari_1612.
2) UDP <=> UTP. Reaction R00156. No gene is listed for this step.
3) UTP => CTP. ATP + UTP + Ammonia <=> ADP + Orthophosphate + CTP (R00571, EC 6.3.4.2). Catalysed by CTP synthase: Tmari_0804. Alternatively: ATP + UTP + L-Glutamine + H2O <=> ADP + Orthophosphate + CTP + L-Glutamate (R00573, EC 6.3.4.2). Catalysed by CTP synthase: Tmari_0804.
4) CTP <=> CDP. Reaction R00570. No gene is listed for this step.

## Further reactions
  L-Glutamate => L-Glutamyl-tRNA(Glu). tRNA(Glu) + L-Glutamate + ATP <=> L-Glutamyl-tRNA(Glu) + Diphosphate + AMP (R05578, EC 6.1.1.17, 6.1.1.24). Catalysed by glutamyl-tRNA synthetase: Tmari_1890; nondiscriminating glutamyl-tRNA synthetase: Tmari_1358.
  1,4-Dihydroxy-2-naphthoate + all-trans-Polyprenyl diphosphate => Demethylmenaquinol. all-trans-Polyprenyl diphosphate + 1,4-Dihydroxy-2-naphthoate <=> Demethylmenaquinol + Diphosphate + CO2 (R10757, EC 2.5.1.74). Catalysed by 1,4-dihydroxy-2-naphthoate polyprenyltransferase: Tmari_1536.
  Demethylmenaquinol => Menaquinol. Demethylmenaquinol + S-Adenosyl-L-methionine <=> Menaquinol + S-Adenosyl-L-homocysteine (R09736, EC 2.1.1.163). Catalysed by demethylmenaquinone methyltransferase / 2-methoxy-6-polyprenyl-1,4-benzoquinol methylase: Tmari_0754.
  2-Methoxy-6-all-trans-polyprenyl-1,4-benzoquinol => 5-Methoxy-2-methyl-3-(all-trans-polyprenyl)benzene-1,4-diol. S-Adenosyl-L-methionine + 2-Methoxy-6-all-trans-polyprenyl-1,4-benzoquinol <=> S-Adenosyl-L-homocysteine + 5-Methoxy-2-methyl-3-(all-trans-polyprenyl)benzene-1,4-diol (R09737, EC 2.1.1.201). Catalysed by demethylmenaquinone methyltransferase / 2-methoxy-6-polyprenyl-1,4-benzoquinol methylase: Tmari_0754.
  Cob(II)yrinate a,c diamide => Adenosyl cobyrinate a,c diamide. 2 ATP + 2 Cob(II)yrinate a,c diamide + [Reduced NADPH---hemoprotein reductase] <=> 2 Triphosphate + 2 Adenosyl cobyrinate a,c diamide + [Oxidized NADPH---hemoprotein reductase] (R12184, EC 2.5.1.17). Catalysed by cob(I)alamin adenosyltransferase: Tmari_1472.
  D-Fructose 6-phosphate => D-Mannose 6-phosphate. D-Mannose 6-phosphate <=> D-Fructose 6-phosphate (R00772, EC 5.3.1.8). Catalysed by mannose-6-phosphate isomerase: Tmari_0737.
  6-(Hydroxymethyl)-7,8-dihydropterin => Dihydropteroate. 6-(Hydroxymethyl)-7,8-dihydropterin + 4-Aminobenzoate <=> Dihydropteroate + H2O (R03066, EC 2.5.1.15). Catalysed by dihydropteroate synthase: Tmari_0037.
  6-Hydroxymethyl-7,8-dihydropterin diphosphate => Dihydropteroate. 6-Hydroxymethyl-7,8-dihydropterin diphosphate + 4-Aminobenzoate <=> Diphosphate + Dihydropteroate (R03067, EC 2.5.1.15). Catalysed by dihydropteroate synthase: Tmari_0037.
  Dihydropteroate => Dihydrofolate. ATP + Dihydropteroate + L-Glutamate <=> ADP + Orthophosphate + Dihydrofolate (R02237, EC 6.3.2.12, 6.3.2.17). Catalysed by dihydrofolate synthase / folylpolyglutamate synthase: Tmari_0164.
  Dihydrofolate <=> Tetrahydrofolate. Tetrahydrofolate + NAD+ <=> Dihydrofolate + NADH + H+ (R00936, EC 1.5.1.3). Catalysed by dihydrofolate reductase: Tmari_1650.
  Dihydrofolate <=> Tetrahydrofolate. Tetrahydrofolate + NADP+ <=> Dihydrofolate + NADPH + H+ (R00939, EC 1.5.1.3). Catalysed by dihydrofolate reductase: Tmari_1650.
  beta-D-Glucuronoside => D-Glucuronate. H2O + beta-D-Glucuronoside <=> D-Glucuronate + Alcohol (R01478, EC 3.2.1.31). Catalysed by beta-glucuronidase: Tmari_1066.
  Thiamin monophosphate => Thiamine. Thiamin monophosphate + H2O <=> Thiamine + Orthophosphate (R02135, EC 3.1.3.1). Catalysed by alkaline phosphatase: Tmari_0153.
  Thiamine => Thiamin diphosphate. ATP + Thiamine <=> AMP + Thiamin diphosphate (R00619, EC 2.7.6.2). Catalysed by thiamine pyrophosphokinase: Tmari_0890.
  Dethiobiotin => Biotin. Dethiobiotin + Sulfur donor + 2 S-Adenosyl-L-methionine + 2 e- + 2 H+ <=> Biotin + 2 L-Methionine + 2 5'-Deoxyadenosine (R01078, EC 2.8.1.6). Catalysed by biotin synthase: Tmari_1274.
  Glycine + NAD+ => ADP-5-ethyl-4-methylthiazole-2-carboxylate. NAD+ + Glycine + Hydrogen sulfide <=> Nicotinamide + ADP-5-ethyl-4-methylthiazole-2-carboxylate + 3 H2O (R12026, EC 2.4.2.59). Catalysed by sulfide-dependent adenosine diphosphate thiazole synthase: Tmari_0788.
  (2R)-O-Phospho-3-sulfolactate => (2R)-3-Sulfolactate. (2R)-O-Phospho-3-sulfolactate + H2O <=> (2R)-3-Sulfolactate + Orthophosphate (R05789, EC 3.1.3.71). Catalysed by 2-phosphosulfolactate phosphatase: Tmari_0798.
  Octanoyl-[acp] => [Glycine cleavage system H]-N6-octanoyl-L-lysine. Octanoyl-[acp] + Glycine cleavage system H <=> [Glycine cleavage system H]-N6-octanoyl-L-lysine + Acyl-carrier protein (R12428, EC 2.3.1.181). Catalysed by lipoyl(octanoyl) transferase: Tmari_0708.
  D-Ribose 5-phosphate + D-Glyceraldehyde 3-phosphate + L-Glutamine => Pyridoxal phosphate. D-Ribose 5-phosphate + D-Glyceraldehyde 3-phosphate + L-Glutamine <=> Pyridoxal phosphate + L-Glutamate + 3 H2O + Orthophosphate (R10089, EC 4.3.3.6). Catalysed by pyridoxal 5'-phosphate synthase pdxS subunit: Tmari_0470; pyridoxal 5'-phosphate synthase pdxT subunit: Tmari_0469.
  7,8-Dihydroneopterin 3'-triphosphate => 7,8-Dihydroneopterin. 7,8-Dihydroneopterin 3'-triphosphate + 3 H2O <=> 7,8-Dihydroneopterin + 3 Orthophosphate (R04620, EC 3.1.3.1). Catalysed by alkaline phosphatase: Tmari_0153.
  GTP => 7,8-Dihydroneopterin 3'-triphosphate. GTP + H2O <=> 7,8-Dihydroneopterin 3'-triphosphate + Formate (R00424, EC 3.5.4.16). Catalysed by GTP cyclohydrolase IB: Tmari_0036.
  7,8-Dihydroneopterin 3'-triphosphate => 6-Pyruvoyltetrahydropterin. 7,8-Dihydroneopterin 3'-triphosphate <=> 6-Pyruvoyltetrahydropterin + Triphosphate (R04286, EC 4.2.3.12). Catalysed by 6-pyruvoyltetrahydropterin/6-carboxytetrahydropterin synthase: Tmari_0035.
  4-Methyl-5-(2-phosphooxyethyl)thiazole + 4-Amino-5-hydroxymethyl-2-methylpyrimidine diphosphate => Thiamin monophosphate. 4-Amino-5-hydroxymethyl-2-methylpyrimidine diphosphate + 4-Methyl-5-(2-phosphooxyethyl)thiazole <=> Diphosphate + Thiamin monophosphate (R03223, EC 2.5.1.3). Catalysed by hydroxymethylpyrimidine kinase / phosphomethylpyrimidine kinase / thiamine-phosphate diphosphorylase: Tmari_0791.
  NAD+ => NADP+. ATP + NAD+ <=> ADP + NADP+ (R00104, EC 2.7.1.23). Catalysed by NAD+ kinase: Tmari_1741.
  6-Hydroxymethyl-7,8-dihydropterin diphosphate => N-[(7,8-Dihydropterin-6-yl)methyl]-4-(beta-D-ribofuranosyl)aniline 5'-phosphate. 6-Hydroxymethyl-7,8-dihydropterin diphosphate + 4-(beta-D-Ribofuranosyl)aniline 5'-phosphate <=> N-[(7,8-Dihydropterin-6-yl)methyl]-4-(beta-D-ribofuranosyl)aniline 5'-phosphate + Diphosphate (R10339, EC 2.5.1.105). Catalysed by 7,8-dihydropterin-6-yl-methyl-4-(beta-D-ribofuranosyl)aminobenzene 5'-phosphate synthase: Tmari_1687.
  Dihydrofolate <=> Folate. Dihydrofolate + NAD+ <=> Folate + NADH + H+ (R02235, EC 1.5.1.3). Catalysed by dihydrofolate reductase: Tmari_1650.
  Folate => Tetrahydrofolate. Tetrahydrofolate + 2 NAD+ <=> Folate + 2 NADH + 2 H+ (R00937, EC 1.5.1.3). Catalysed by dihydrofolate reductase: Tmari_1650.
  Tetrahydrofolate <=> THF-L-glutamate. ATP + Tetrahydrofolate + L-Glutamate <=> ADP + Orthophosphate + THF-L-glutamate (R00942, EC 6.3.2.17). Catalysed by dihydrofolate synthase / folylpolyglutamate synthase: Tmari_0164.
  Folate => Tetrahydrofolate. Tetrahydrofolate + 2 NADP+ <=> Folate + 2 NADPH + 2 H+ (R00940, EC 1.5.1.3). Catalysed by dihydrofolate reductase: Tmari_1650.
  Dihydrofolate <=> Folate. Dihydrofolate + NADP+ <=> Folate + NADPH + H+ (R02236, EC 1.5.1.3). Catalysed by dihydrofolate reductase: Tmari_1650.
  4-Amino-5-hydroxymethyl-2-methylpyrimidine => 4-Amino-2-methyl-5-(phosphooxymethyl)pyrimidine. ATP + 4-Amino-5-hydroxymethyl-2-methylpyrimidine <=> ADP + 4-Amino-2-methyl-5-(phosphooxymethyl)pyrimidine (R03471, EC 2.7.1.49). Catalysed by hydroxymethylpyrimidine kinase / phosphomethylpyrimidine kinase / thiamine-phosphate diphosphorylase: Tmari_0791.
  Enzyme N6-(dihydrolipoyl)lysine <=> Enzyme N6-(lipoyl)lysine. Enzyme N6-(dihydrolipoyl)lysine + NAD+ <=> Enzyme N6-(lipoyl)lysine + NADH + H+ (R07618, EC 1.8.1.4). Catalysed by dihydrolipoyl dehydrogenase: Tmari_0379.
  L-Methionine => S-Adenosyl-L-methionine. Orthophosphate + Diphosphate + S-Adenosyl-L-methionine <=> ATP + L-Methionine + H2O (R00177, EC 2.5.1.6). Catalysed by S-adenosylmethionine synthetase: Tmari_1667.
  Nicotinamide => Nicotinate. Nicotinamide + H2O <=> Nicotinate + Ammonia (R01268, EC 3.5.1.19). Catalysed by nicotinamidase/pyrazinamidase: Tmari_0472.
  Nicotinate => Nicotinate D-ribonucleotide. Nicotinate D-ribonucleotide + Diphosphate + ADP + Orthophosphate <=> Nicotinate + 5-Phospho-alpha-D-ribose 1-diphosphate + ATP + H2O + H+ (R01724, EC 6.3.4.21). Catalysed by nicotinate phosphoribosyltransferase: Tmari_0471.
  Cob(I)alamin => Cobamide coenzyme. ATP + Cob(I)alamin <=> Triphosphate + Cobamide coenzyme (R01492, EC 2.5.1.17). Catalysed by cob(I)alamin adenosyltransferase: Tmari_1472.
  L-Cysteine => [Enzyme]-S-sulfanylcysteine. [Enzyme]-cysteine + L-Cysteine <=> [Enzyme]-S-sulfanylcysteine + L-Alanine (R07460, EC 2.8.1.7). Catalysed by cysteine desulfurase: Tmari_1700.
  7,8-Dihydrobiopterin => Tetrahydrobiopterin. Tetrahydrobiopterin + NADP+ <=> 7,8-Dihydrobiopterin + NADPH + H+ (R11765, EC 1.5.1.3). Catalysed by dihydrofolate reductase: Tmari_1650.
  THF-polyglutamate <=> THF-polyglutamate. ATP + THF-polyglutamate(n) + L-Glutamate <=> ADP + Orthophosphate + THF-polyglutamate(n+1) (R04241, EC 6.3.2.17). Catalysed by dihydrofolate synthase / folylpolyglutamate synthase: Tmari_0164.

## Other genes on the map
  Tmari_0038: 2-amino-4-hydroxy-6-hydroxymethyldihydropteridine pyrophosphokinase [K00950; EC 2.7.6.3]

## Modules complete in this genome
  De novo pyrimidine biosynthesis, glutamine (+ PRPP) => UMP (M00051)
  C1-unit interconversion, prokaryotes (M00140)
  NAD biosynthesis, aspartate => quinolinate => NAD (M00115)
  Coenzyme A biosynthesis, pantothenate => CoA (M00120)
  Pyridoxal phosphate biosynthesis, R5P + glyceraldehyde-3P + glutamine => pyridoxal-P (M00916)
